Cardiolipin Biosynthesis CL(i-14:0/i-13:0/a-21:0/i-17:0) (SMP0062052, PW063004)

Organism: Homo sapiens
Category: Disease

Reactions and transport:
1. NADH + Dihydroxyacetone phosphate + Hydrogen Ion => NAD + Glycerol 3-phosphate; catalyst: Glycerol-3-phosphate dehydrogenase [NAD(+)], cytoplasmic (GPD1)
2. Isotetradecanoyl-CoA + Glycerol 3-phosphate => Coenzyme A + LPA(i-14:0/0:0); catalyst: Glycerol-3-phosphate acyltransferase 1, mitochondrial (GPAM)
3. LPA(i-14:0/0:0) + Isotridecanoyl-CoA => PA(i-14:0/i-13:0) + Coenzyme A; catalyst: 1-acyl-sn-glycerol-3-phosphate acyltransferase epsilon (AGPAT5)
4. PA(i-14:0/i-13:0) + Cytidine triphosphate => CDP-DG(i-14:0/i-13:0) + Pyrophosphate; catalyst: Phosphatidate cytidylyltransferase 2 (CDS2); EC 2.7.7.41
5. CDP-DG(i-14:0/i-13:0) + Glycerol 3-phosphate => Cytidine monophosphate + PGP(i-14:0/i-13:0); catalyst: CDP-diacylglycerol--glycerol-3-phosphate 3-phosphatidyltransferase, mitochondrial (PGS1); EC 2.7.8.5
6. Water + PGP(i-14:0/i-13:0) => PG(i-14:0/i-13:0) + Phosphate; catalyst: Phosphatidylglycerophosphatase and protein-tyrosine phosphatase 1 (PTPMT1)
7. PG(i-14:0/i-13:0) + CDP-DG(a-21:0/i-17:0) => Cytidine monophosphate + CL(i-14:0/i-13:0/a-21:0/i-17:0); catalyst: Cardiolipin synthase (CRLS1)

Linked pathways:
Glycolysis via Dihydroxyacetone phosphate

Proteins:
Phosphatidate cytidylyltransferase 2 (CDS2, O95674); Cardiolipin synthase (CRLS1, Q9UJA2); CDP-diacylglycerol--glycerol-3-phosphate 3-phosphatidyltransferase, mitochondrial (PGS1, Q32NB8); Glycerol-3-phosphate acyltransferase 1, mitochondrial (GPAM, Q9HCL2); Glycerol-3-phosphate dehydrogenase [NAD(+)], cytoplasmic (GPD1, P21695); Phosphatidylglycerophosphatase and protein-tyrosine phosphatase 1 (PTPMT1, Q8WUK0); 1-acyl-sn-glycerol-3-phosphate acyltransferase epsilon (AGPAT5, Q9NUQ2)

Metabolites:
CDP-DG(a-21:0/i-17:0); CDP-DG(i-14:0/i-13:0); CL(i-14:0/i-13:0/a-21:0/i-17:0); Coenzyme A; Cytidine monophosphate; Cytidine triphosphate; Dihydroxyacetone phosphate; Glycerol 3-phosphate; Hydrogen Ion; Isotetradecanoyl-CoA; Isotridecanoyl-CoA; LPA(i-14:0/0:0); NAD; NADH; PA(i-14:0/i-13:0); PG(i-14:0/i-13:0); PGP(i-14:0/i-13:0); Phosphate; Pyrophosphate; Water

Summary:
Cardiolipin (CL) is an important component of the inner mitochondrial membrane where it constitutes about 20% of the total lipid composition. It is essential for the optimal function of numerous enzymes that are involved in mitochondrial energy metabolism. (Wikipedia) Cardiolipin biosynthesis occurs mainly in the mitochondria, but there also exists an alternative synthesis route for CDP-diacylglycerol that takes place in the endoplasmic reticulum. This second route may supplement this pathway. All membrane-localized enzymes are coloured dark green in the image. First, dihydroxyacetone phosphate (or glycerone phosphate) from glycolysis is used by the cytosolic enzyme glycerol-3-phosphate dehydrogenase [NAD(+)] to synthesize sn-glycerol 3-phosphate. Second, the mitochondrial outer membrane enzyme glycerol-3-phosphate acyltransferase esterifies an acyl-group to the sn-1 position of sn-glycerol 3-phosphate to form 1-acyl-sn-glycerol 3-phosphate (lysophosphatidic acid or LPA). Third, the enzyme 1-acyl-sn-glycerol-3-phosphate acyltransferase converts LPA into phosphatidic acid (PA or 1,2-diacyl-sn-glycerol 3-phosphate) by esterifying an acyl-group to the sn-2 position of the glycerol backbone. PA is then transferred to the inner mitochondrial membrane to continue cardiolipin synthesis. Fourth, magnesium-dependent phosphatidate cytidylyltransferase catalyzes the conversion of PA into CDP-diacylglycerol. Fifth, CDP-diacylglycerol--glycerol-3-phosphate 3-phosphatidyltransferase synthesizes phosphatidylglycerophosphate (PGP). Sixth, phosphatidylglycerophosphatase and protein-tyrosine phosphatase dephosphorylates PGP to form phosphatidylglycerol (PG). Last, cardiolipin synthase catalyzes the synthesis of cardiolipin by transferring a phosphatidyl group from a second CDP-diacylglycerol to PG. It requires a divalent metal cation cofactor. Newly synthesized cardiolipins undergo remodeling, a process carried out by the enzyme tafazzin. A mutated tafazzin gene disrupts this post-synthetic remodeling and causes Barth syndrome (BTHS), an X-linked human disease (PMID: 16973164). BTHS patients seem to lack acyl specificity and consequently, many potential cardiolipin species can exist (PMID: 16226238).

References:
PMID 16678169, PMID 21173190, PMID 22409430, PMID 18238778, PMID 16460752, PMID 24549054, PMID 7772607, PMID 14702039, PMID 17974005